One subsystem of AGORA2 Bifidobacterium coryneforme DSM 20216, a genome-scale metabolic model of Bifidobacterium coryneforme DSM 20216, version 2.01: 4 reactions and 4 genes.

1. Ferroxidase, EC 1.16.3.1
   4 Fe2+ + 4 proton + O2 → 4 Fe3+ + 2 Water  (cytosol)
   Genes: g.244860.CDS.912

2. GTP diphosphokinase, EC 2.7.6.5
   ATP + GTP → AMP + Guanosine 3-diphosphate 5-triphosphate + proton  (cytosol)
   Genes: g.244860.CDS.300 or g.244860.CDS.453

3. Riboflavin Kinase, EC 2.7.1.26
   ATP + Riboflavin → ADP + FMN + proton  (cytosol)
   Genes: g.244860.CDS.1189 and g.244860.CDS.1189

4. FMN Adenylyltransferase, EC 2.7.7.2
   ATP + FMN + proton → Flavin adenine dinucleotide oxidized + Diphosphate  (cytosol)
   Genes: g.244860.CDS.1189 and g.244860.CDS.1189

Genes: g.244860.CDS.912, g.244860.CDS.1189, g.244860.CDS.300, g.244860.CDS.453

Subsystem: Vitamin B2 metabolism